One subsystem of 2026801.0 (lanl/friendlyNets), a genome-scale metabolic model of Verrucomicrobiales bacterium: 4 reactions and 4 genes.
The model file names no subsystems; reactions are grouped by the subsystem or pathway that their identifiers have in BiGG, VMH, KEGG or MetaCyc, so a group may be only a fragment of its pathway.

- Pimeloyl-CoA + L-Alanine + H+ → CoA + CO2 + 8-Amino-7-oxononanoate in the cytosol. 6-Carboxyhexanoyl-CoA:L-alanine C-carboxyhexanoyltransferase (decarboxylating) (EC 2.3.1.47), encoded by HBJ85931.1 or HBJ82765.1.
- 8-Amino-7-oxononanoate + S-Adenosyl-L-methionine ⇌ 7-8-Diaminononanoate + S-Adenosyl-4-methylthio-2-oxobutanoate in the cytosol. S-Adenosyl-L-methionine:8-amino-7-oxononanoate aminotransferase (EC 2.6.1.62), encoded by HBJ87663.1.
- ATP + CO2 + 7-8-Diaminononanoate → Dethiobiotin + ADP + Phosphate + 3 H+ in the cytosol. 7,8-Diaminononanoate:carbon-dioxide cyclo-ligase (EC 6.3.3.3), encoded by HBJ84627.1.
- 7-Hydroxy-7-oxoheptanoyl-[acyl-carrier protein] + L-Alanine + H+ → CO2 + 8-Amino-7-oxononanoate + ACP in the cytosol. RXN-11484 (EC 2.3.1.47), encoded by HBJ85931.1 or HBJ82765.1.

Genes: HBJ87663.1, HBJ84627.1, HBJ85931.1, HBJ82765.1

Subsystem: Biotin metabolism